phospholipid biosynthesis CL(15:0cyclo/15:0cyclo/15:0cyclo/18:1(9Z)) (PW001064)

Organism: Escherichia coli K-12 MG1655
Source: ECMDB

Reactions of these enzymes among the pathway's metabolites
1. Dihydroxyacetone phosphate + Hydrogen Ion + NADPH => NADP + Glycerol 3-phosphate; enzyme: Glycerol-3-phosphate dehydrogenase [NAD(P)+] (gpsA)
2. DG(19:1(9Z)/18:1(9Z)/0:0) + Hydrogen Ion + Cytidine triphosphate => Pyrophosphate + CDP-DG(19:1(9Z)/18:1(9Z)); enzyme: Phosphatidate cytidylyltransferase (cdsA)
3. CDP-DG(19:1(9Z)/18:1(9Z)) + Glycerol 3-phosphate => Hydrogen Ion + Cytidine monophosphate + PGP(18:1(9Z)/18:1(9Z)); enzyme: CDP-diacylglycerol--glycerol-3-phosphate 3-phosphatidyltransferase (pgsA)
4. Water + PGP(16:1(9Z)/16:1(9Z)) => Phosphate + PG(16:1(9Z)/16:1(9Z)); enzyme: Phosphatidylglycerophosphatase A (pgpA), Phosphatidylglycerophosphatase B (pgpB)
5. PS(16:0/14:1(9Z)) + Hydrogen Ion => PE(15:0/15:0) + Carbon dioxide; enzyme: Phosphatidylserine decarboxylase proenzyme (psd)

Proteins
1-acyl-sn-glycerol-3-phosphate acyltransferase (plsC, b3018, P26647); Acyl carrier protein (acpP, b1094, P0A6A8); CDP-diacylglycerol--glycerol-3-phosphate 3-phosphatidyltransferase (pgsA, b1912, P0ABF8); CDP-diacylglycerol--serine O-phosphatidyltransferase (pssA, b2585, P23830); Cardiolipin synthase C (clsC, b1046, P75919); Glycerol-3-phosphate acyltransferase (plsB, b4041, P0A7A7); Glycerol-3-phosphate dehydrogenase [NAD(P)+] (gpsA, b3608, P0A6S7); Phosphatidate cytidylyltransferase (cdsA, b0175, P0ABG1); Phosphatidylglycerophosphatase A (pgpA, b0418, P18200); Phosphatidylglycerophosphatase B (pgpB, b1278, P0A924); Phosphatidylserine decarboxylase proenzyme (psd, b4160, P0A8K1)

Metabolites
CDP-DG(19:1(9Z)/18:1(9Z)); CL(15:0cyclo/15:0cyclo/15:0cyclo/18:1(9Z)); Carbon dioxide; Coenzyme A; Cytidine monophosphate; Cytidine triphosphate; DG(19:1(9Z)/18:1(9Z)/0:0); Dihydroxyacetone phosphate; Ethanolamine; Glycerol 3-phosphate; Hydrogen ion; L-Serine; LPA(18:1(9Z)/0:0); NADP; NADPH; Octadecenoyl-CoA (N-C18:1CoA); PE(15:0/15:0); PE(15:0cyclo/15:0cyclo); PG(15:0/16:1); PG(16:1(9Z)/16:1(9Z)); PGP(16:1(9Z)/16:1(9Z)); PGP(18:1(9Z)/18:1(9Z)); PS(15:0cyclo/15:0cyclo); PS(16:0/14:1(9Z)); PS(19:iso/18:1(9Z)); Phosphate; Pyrophosphate; Stearoyl-CoA; Water